Pan_Lac_Representatives-bigg2-Ila (Chrats-Melkonian/mi_cheese): Sterol Biosynthesis
Organism: an organism or community that the file does not name
4 reactions and 4 genes.

1. Mevalonate kinase  atp, EC 2.7.1.36
   R Mevalonate + ATP → ADP + H+ + R 5 Phosphomevalonate  (cytosol)
   Genes: OG621_CHCC4421_01749

2. Phosphomevalonate kinase, EC 2.7.4.2
   ATP + R 5 Phosphomevalonate → ADP + R 5 Diphosphomevalonate  (cytosol)
   Genes: OG590_CHCC11562_01423

3. Diphosphomevalonate decarboxylase, EC 4.1.1.33
   R 5 Diphosphomevalonate + ATP → CO2 + Isopentenyl diphosphate + Phosphate + ADP  (cytosol)
   Genes: OG605_CHCC5614_00736

4. Hydroxymethylglutaryl CoA reductase, EC 1.1.1.34
   2 Nicotinamide adenine dinucleotide phosphate + R Mevalonate + Coenzyme A ⇌ 2 Nicotinamide adenine dinucleotide phosphate - reduced + Hydroxymethylglutaryl CoA + 2 H+  (cytosol)
   Genes: OG520_CHCC11563_02109

Genes: OG590_CHCC11562_01423, OG621_CHCC4421_01749, OG605_CHCC5614_00736, OG520_CHCC11563_02109